Citrate cycle (TCA cycle) - Lactiplantibacillus plantarum 16
KEGG pathway lpz00020
Organism: Lactiplantibacillus plantarum 16 (Prokaryotes > Bacteria > Bacilli > Lactiplantibacillus)
Projected from a reference pathway through KEGG orthologs, so not all of it need apply to this organism.
Class: Metabolism > Carbohydrate metabolism

The citrate cycle (TCA cycle, Krebs cycle) is an important aerobic pathway for the final steps of the oxidation of carbohydrates and fatty acids. The cycle starts with acetyl-CoA, the activated form of acetate, derived from glycolysis and pyruvate oxidation for carbohydrates and from beta oxidation of fatty acids. The two-carbon acetyl group in acetyl-CoA is transferred to the four-carbon compound of oxaloacetate to form the six-carbon compound of citrate. In a series of reactions two carbons in citrate are oxidized to CO2 and the reaction pathway supplies NADH for use in the oxidative phosphorylation and other metabolic processes. The pathway also supplies important precursor metabolites including 2-oxoglutarate. At the end of the cycle the remaining four-carbon part is transformed back to oxaloacetate. According to the genome sequence data, many organisms seem to lack genes for the full cycle, but contain genes for specific segments.

## Pyruvate oxidation, pyruvate => acetyl-CoA (module M00307, complete in this genome)
1) Pyruvate + Thiamin diphosphate => 2-(alpha-Hydroxyethyl)thiamine diphosphate. Pyruvate + Thiamin diphosphate <=> 2-(alpha-Hydroxyethyl)thiamine diphosphate + CO2 (R00014, EC 1.2.4.1). Catalysed by pyruvate dehydrogenase E1 component subunit alpha: Lp16_1683; pyruvate dehydrogenase E1 component subunit beta: Lp16_1682.
2) 2-(alpha-Hydroxyethyl)thiamine diphosphate + Enzyme N6-(lipoyl)lysine <=> [Dihydrolipoyllysine-residue acetyltransferase] S-acetyldihydrolipoyllysine + Thiamin diphosphate (R03270, EC 1.2.4.1). Catalysed by pyruvate dehydrogenase E1 component subunit alpha: Lp16_1683; pyruvate dehydrogenase E1 component subunit beta: Lp16_1682.
3) [Dihydrolipoyllysine-residue acetyltransferase] S-acetyldihydrolipoyllysine <=> Acetyl-CoA + Enzyme N6-(dihydrolipoyl)lysine. Acetyl-CoA + Enzyme N6-(dihydrolipoyl)lysine <=> CoA + [Dihydrolipoyllysine-residue acetyltransferase] S-acetyldihydrolipoyllysine (R02569, EC 2.3.1.12). Catalysed by pyruvate dehydrogenase E2 component (dihydrolipoyllysine-residue acetyltransferase): Lp16_1681.
Alternative to steps 1-3: Pyruvate => Acetyl-CoA. Pyruvate + CoA + NAD+ <=> Acetyl-CoA + CO2 + NADH + H+ (R00209, EC 1.2.1.104). Catalysed by pyruvate dehydrogenase E1 component subunit alpha: Lp16_1683; pyruvate dehydrogenase E1 component subunit beta: Lp16_1682; dihydrolipoyl dehydrogenase: Lp16_1680; pyruvate dehydrogenase E2 component (dihydrolipoyllysine-residue acetyltransferase): Lp16_1681.
4) Enzyme N6-(dihydrolipoyl)lysine <=> Enzyme N6-(lipoyl)lysine. Enzyme N6-(dihydrolipoyl)lysine + NAD+ <=> Enzyme N6-(lipoyl)lysine + NADH + H+ (R07618, EC 1.8.1.4). Catalysed by dihydrolipoyl dehydrogenase: Lp16_1680.

## Further reactions
Fumarate <=> (S)-Malate. (S)-Malate <=> Fumarate + H2O (R01082, EC 4.2.1.2). Catalysed by fumarate hydratase, class II: Lp16_0893.
Oxaloacetate => Phosphoenolpyruvate. ATP + Oxaloacetate <=> ADP + Phosphoenolpyruvate + CO2 (R00341, EC 4.1.1.49). Catalysed by phosphoenolpyruvate carboxykinase (ATP): Lp16_2678.
Pyruvate => Oxaloacetate. ATP + Pyruvate + HCO3- <=> ADP + Orthophosphate + Oxaloacetate (R00344, EC 6.4.1.1). Catalysed by pyruvate carboxylase: Lp16_1668.

## Compounds on the reference map, across all species
Pyruvate; Acetyl-CoA; 2-Oxoglutarate; Oxaloacetate; Succinate; Thiamin diphosphate; Phosphoenolpyruvate; Succinyl-CoA; Fumarate; (S)-Malate; Citrate; Isocitrate; cis-Aconitate; 2-(alpha-Hydroxyethyl)thiamine diphosphate; Oxalosuccinate; 3-Carboxy-1-hydroxypropyl-ThPP; Enzyme N6-(lipoyl)lysine; Enzyme N6-(dihydrolipoyl)lysine; [Dihydrolipoyllysine-residue succinyltransferase] S-succinyldihydrolipoyllysine; [Dihydrolipoyllysine-residue acetyltransferase] S-acetyldihydrolipoyllysine

## Modules complete in this genome
Pyruvate oxidation, pyruvate => acetyl-CoA (M00307)

## Related pathways
Glycolysis / Gluconeogenesis; Ascorbate and aldarate metabolism; Fatty acid biosynthesis; Oxidative phosphorylation; Arginine biosynthesis; Alanine, aspartate and glutamate metabolism; Valine, leucine and isoleucine degradation; Tyrosine metabolism; D-Amino acid metabolism; Glyoxylate and dicarboxylate metabolism
